One subsystem of AGORA2 Enterococcus faecium 9731349 1, a genome-scale metabolic model of Enterococcus faecium 9731349 1, version 2.01: 5 reactions and 5 genes.

1. Malate Dehydrogenase, EC 1.1.1.299, 1.1.1.37
   L-malate + NAD+ <-> H+ + NADH + Oxaloacetate  (cytosol)
   Genes: 1157431.3.1230_38.peg or 1157431.3.547_38.peg
   Rhea 21435; KEGG R00342; MetaNetX MNXR101439

2. phosphoenolpyruvate carboxykinase, EC 4.1.1.49
   ATP + Oxaloacetate <-> ADP + CO2 + Phosphoenolpyruvate  (cytosol)
   Genes: SGC_RS06280
   MetaNetX MNXR4383

3. malic enzyme (NAD), EC 1.1.1.38
   L-malate + NAD+ -> CO2 + NADH + Pyruvate  (cytosol)
   Genes: SGC_RS05410
   MetaNetX MNXR3470

4. fumarate reductase, EC 1.3.99.1
   Fumarate + Ubiquinol-8 -> Ubiquinone-8 + Succinate  (cytosol)

5. succinate dehydrogenase, EC 1.3.5.2
   FAD + Succinate <-> FADH2 + Fumarate  (cytosol)
   Genes: SGC_RS05570
   MetaNetX MNXR82874

Genes: 1157431.3.1230_38.peg, 1157431.3.547_38.peg, SGC_RS05410, SGC_RS06280, SGC_RS05570

Subsystem: Citric acid cycle